Beta oxidation of di-unsaturated fatty acids (n-6) (mitochondrial) in Homo sapiens
Subsystem of ecModel (SysBioChalmers/EnzymeConstrained_humanModels), a genome-scale metabolic model of Homo sapiens. It holds 46 reactions and 16 genes.

reaction | equation | compartment | EC | gene rule | PMID
arm_HMR_3275: (arm) | FAD + linoleoyl-CoA → pmet_HMR_3275 | mitochondria | - | ACADVL or ACADL or ACADM or ACAD9 | -
HMR_3275No1: (No1) | 6.825e-06 prot_P49748 [extracellular] + pmet_HMR_3275 [mitochondria] → FADH2 [mitochondria] + trans,cis,cis-2,9,12-octadecatrienoyl-CoA [mitochondria] | several | - | ACADVL | -
HMR_3277No1: (No1) | H2O [mitochondria] + trans,cis,cis-2,9,12-octadecatrienoyl-CoA [mitochondria] + 4.9017e-08 prot_P30084 [extracellular] + 4.9017e-08 prot_P40939 [extracellular] + 4.9017e-08 prot_Q08426 [extracellular] → (3S)-3-hydroxylinoleoyl-CoA [mitochondria] | several | - | HADHA and EHHADH and ECHS1 | -
HMR_3278No1: (No1) | (3S)-3-hydroxylinoleoyl-CoA [mitochondria] + NAD+ [mitochondria] + 1.5288e-07 prot_P40939 [extracellular] + 1.5288e-07 prot_Q16836 [extracellular] + 1.5288e-07 prot_Q99714 [extracellular] → 3-oxolinoleoyl-CoA [mitochondria] + H+ [mitochondria] + NADH [mitochondria] | several | - | HSD17B10 and HADHA and HADH | -
HMR_3279No1: (No1) | 3-oxolinoleoyl-CoA [mitochondria] + CoA [mitochondria] + 1.8769e-05 prot_P40939 [extracellular] + 1.8769e-05 prot_P42765 [extracellular] + 1.8769e-05 prot_P55084 [extracellular] → acetyl-CoA [mitochondria] + cis,cis-palmito-7,10-dienoyl-CoA [mitochondria] | several | - | HADHA and HADHB and ACAA2 | -
arm_HMR_3280: (arm) | cis,cis-palmito-7,10-dienoyl-CoA + FAD → pmet_HMR_3280 | mitochondria | - | ACADVL or ACADL or ACADM or ACAD9 | -
HMR_3280No1: (No1) | 6.825e-06 prot_P49748 [extracellular] + pmet_HMR_3280 [mitochondria] → FADH2 [mitochondria] + trans,cis,cis-2,7,10-hexadecatrienoyl-CoA [mitochondria] | several | - | ACADVL | -
HMR_3281No1: (No1) | H2O [mitochondria] + trans,cis,cis-2,7,10-hexadecatrienoyl-CoA [mitochondria] + 4.9017e-08 prot_P30084 [extracellular] + 4.9017e-08 prot_P40939 [extracellular] + 4.9017e-08 prot_Q08426 [extracellular] → (3S)-3-hydroxy-cis,cis-palmito-7,10-dienoyl-CoA [mitochondria] | several | - | HADHA and EHHADH and ECHS1 | -
HMR_3282No1: (No1) | (3S)-3-hydroxy-cis,cis-palmito-7,10-dienoyl-CoA [mitochondria] + NAD+ [mitochondria] + 1.5288e-07 prot_P40939 [extracellular] + 1.5288e-07 prot_Q16836 [extracellular] + 1.5288e-07 prot_Q99714 [extracellular] → 3-oxo-cis,cis-7,10-hexadecadienoyl-CoA [mitochondria] + H+ [mitochondria] + NADH [mitochondria] | several | - | HSD17B10 and HADHA and HADH | -
HMR_3283No1: (No1) | 3-oxo-cis,cis-7,10-hexadecadienoyl-CoA [mitochondria] + CoA [mitochondria] + 1.8769e-05 prot_P40939 [extracellular] + 1.8769e-05 prot_P42765 [extracellular] + 1.8769e-05 prot_P55084 [extracellular] → acetyl-CoA [mitochondria] + cis,cis-myristo-5,8-dienoyl-CoA [mitochondria] | several | - | HADHA and HADHB and ACAA2 | -
arm_HMR_3284: (arm) | cis,cis-myristo-5,8-dienoyl-CoA + FAD → pmet_HMR_3284 | mitochondria | - | ACADVL or ACADL or ACADM or ACAD9 | -
HMR_3284No1: (No1) | 6.825e-06 prot_P49748 [extracellular] + pmet_HMR_3284 [mitochondria] → FADH2 [mitochondria] + trans-2-cis,cis-5,8-tetradecatrienoyl-CoA [mitochondria] | several | - | ACADVL | -
HMR_3285No1: (No1) | H2O [mitochondria] + trans-2-cis,cis-5,8-tetradecatrienoyl-CoA [mitochondria] + 4.9017e-08 prot_P30084 [extracellular] + 4.9017e-08 prot_P40939 [extracellular] + 4.9017e-08 prot_Q08426 [extracellular] → 3(S)-hydroxy-(5Z,8Z)-tetradecadienoyl-CoA [mitochondria] | several | - | HADHA and EHHADH and ECHS1 | -
HMR_3286No1: (No1) | 3(S)-hydroxy-(5Z,8Z)-tetradecadienoyl-CoA [mitochondria] + NAD+ [mitochondria] + 1.5288e-07 prot_P40939 [extracellular] + 1.5288e-07 prot_Q16836 [extracellular] + 1.5288e-07 prot_Q99714 [extracellular] → 3-oxo-cis,cis-5,8-tetradecadienoyl-CoA [mitochondria] + H+ [mitochondria] + NADH [mitochondria] | several | - | HSD17B10 and HADHA and HADH | -
HMR_3287No1: (No1) | 3-oxo-cis,cis-5,8-tetradecadienoyl-CoA [mitochondria] + CoA [mitochondria] + 1.8769e-05 prot_P40939 [extracellular] + 1.8769e-05 prot_P42765 [extracellular] + 1.8769e-05 prot_P55084 [extracellular] → acetyl-CoA [mitochondria] + cis,cis-3,6-dodecadienoyl-CoA [mitochondria] | several | - | HADHA and HADHB and ACAA2 | -
arm_HMR_3288: (arm) | cis,cis-3,6-dodecadienoyl-CoA → pmet_HMR_3288 | mitochondria | - | ECH1 or ECI1 or ECI2 or EHHADH | -
HMR_3288No1: (No1) | 5.6805e-08 prot_Q13011 [extracellular] + pmet_HMR_3288 [mitochondria] → trans,cis-lauro-2,6-dienoyl-CoA [mitochondria] | several | - | ECH1 | -
HMR_3290No1: (No1) | H2O [mitochondria] + trans,cis-lauro-2,6-dienoyl-CoA [mitochondria] + 4.9017e-08 prot_P30084 [extracellular] + 4.9017e-08 prot_P40939 [extracellular] + 4.9017e-08 prot_Q08426 [extracellular] → (3S)-3-hydroxydodec-cis-6-enoyl-CoA [mitochondria] | several | - | HADHA and EHHADH and ECHS1 | -
HMR_3292No1: (No1) | (3S)-3-hydroxydodec-cis-6-enoyl-CoA [mitochondria] + NAD+ [mitochondria] + 1.5288e-07 prot_P40939 [extracellular] + 1.5288e-07 prot_Q16836 [extracellular] + 1.5288e-07 prot_Q99714 [extracellular] → 3-oxolaur-6-cis-enoyl-CoA [mitochondria] + H+ [mitochondria] + NADH [mitochondria] | several | - | HSD17B10 and HADHA and HADH | -
HMR_3293No1: (No1) | 3-oxolaur-6-cis-enoyl-CoA [mitochondria] + CoA [mitochondria] + 1.8769e-05 prot_P40939 [extracellular] + 1.8769e-05 prot_P42765 [extracellular] + 1.8769e-05 prot_P55084 [extracellular] → 4-cis-decenoyl-CoA [mitochondria] + acetyl-CoA [mitochondria] | several | - | HADHA and HADHB and ACAA2 | -
arm_HMR_3294: (arm) | 4-cis-decenoyl-CoA + FAD → pmet_HMR_3294 | mitochondria | - | ACADVL or ACADL or ACADM or ACAD9 | -
HMR_3294No1: (No1) | 6.825e-06 prot_P49748 [extracellular] + pmet_HMR_3294 [mitochondria] → 2-trans-4-cis-decadienoyl-CoA [mitochondria] + FADH2 [mitochondria] | several | - | ACADVL | -
arm_HMR_3296: (arm) | 2-trans-4-cis-decadienoyl-CoA + H+ + NADH → pmet_HMR_3296 | mitochondria | - | DECR1 or DECR2 | -
HMR_3296No1: (No1) | 6.4094e-05 prot_Q16698 [extracellular] + pmet_HMR_3296 [mitochondria] → NAD+ [mitochondria] + trans-3-decenoyl-CoA [mitochondria] | several | - | DECR1 | -
arm_HMR_3298_REV: (reversible) (arm) | trans-3-decenoyl-CoA → pmet_HMR_3298_REV | mitochondria | - | ECI1 or ECI2 | -
HMR_3298_REVNo1: (reversible) (No1) | 1.0175e-05 prot_P42126 [extracellular] + pmet_HMR_3298_REV [mitochondria] → (2E)-decenoyl-CoA [mitochondria] | several | - | ECI1 | -
arm_HMR_3298: (arm) | (2E)-decenoyl-CoA → pmet_HMR_3298 | mitochondria | - | ECI1 or ECI2 | -
HMR_3298No1: (No1) | 1.0175e-05 prot_P42126 [extracellular] + pmet_HMR_3298 [mitochondria] → trans-3-decenoyl-CoA [mitochondria] | several | - | ECI1 | -
HMR_3298No2: (No2) | 1.0175e-05 prot_O75521 [extracellular] + pmet_HMR_3298 [mitochondria] → trans-3-decenoyl-CoA [mitochondria] | several | - | ECI2 | -
HMR_3298_REVNo2: (reversible) (No2) | 1.0175e-05 prot_O75521 [extracellular] + pmet_HMR_3298_REV [mitochondria] → (2E)-decenoyl-CoA [mitochondria] | several | - | ECI2 | -
HMR_3296No2: (No2) | 6.4094e-05 prot_Q9NUI1 [extracellular] + pmet_HMR_3296 [mitochondria] → NAD+ [mitochondria] + trans-3-decenoyl-CoA [mitochondria] | several | - | DECR2 | -
HMR_3294No2: (No2) | 0.00012346 prot_P28330 [extracellular] + pmet_HMR_3294 [mitochondria] → 2-trans-4-cis-decadienoyl-CoA [mitochondria] + FADH2 [mitochondria] | several | - | ACADL | -
HMR_3294No3: (No3) | 1.4468e-05 prot_P11310 [extracellular] + pmet_HMR_3294 [mitochondria] → 2-trans-4-cis-decadienoyl-CoA [mitochondria] + FADH2 [mitochondria] | several | - | ACADM | -
HMR_3294No4: (No4) | 2.8637e-08 prot_Q9H845 [extracellular] + pmet_HMR_3294 [mitochondria] → 2-trans-4-cis-decadienoyl-CoA [mitochondria] + FADH2 [mitochondria] | several | - | ACAD9 | -
HMR_3288No2: (No2) | 1.0175e-05 prot_P42126 [extracellular] + pmet_HMR_3288 [mitochondria] → trans,cis-lauro-2,6-dienoyl-CoA [mitochondria] | several | - | ECI1 | -
HMR_3288No3: (No3) | 1.0175e-05 prot_O75521 [extracellular] + pmet_HMR_3288 [mitochondria] → trans,cis-lauro-2,6-dienoyl-CoA [mitochondria] | several | - | ECI2 | -
HMR_3288No4: (No4) | 1.5288e-07 prot_Q08426 [extracellular] + pmet_HMR_3288 [mitochondria] → trans,cis-lauro-2,6-dienoyl-CoA [mitochondria] | several | - | EHHADH | -
HMR_3284No2: (No2) | 0.00012346 prot_P28330 [extracellular] + pmet_HMR_3284 [mitochondria] → FADH2 [mitochondria] + trans-2-cis,cis-5,8-tetradecatrienoyl-CoA [mitochondria] | several | - | ACADL | -
HMR_3284No3: (No3) | 1.4468e-05 prot_P11310 [extracellular] + pmet_HMR_3284 [mitochondria] → FADH2 [mitochondria] + trans-2-cis,cis-5,8-tetradecatrienoyl-CoA [mitochondria] | several | - | ACADM | -
HMR_3284No4: (No4) | 2.8637e-08 prot_Q9H845 [extracellular] + pmet_HMR_3284 [mitochondria] → FADH2 [mitochondria] + trans-2-cis,cis-5,8-tetradecatrienoyl-CoA [mitochondria] | several | - | ACAD9 | -
HMR_3280No2: (No2) | 0.00012346 prot_P28330 [extracellular] + pmet_HMR_3280 [mitochondria] → FADH2 [mitochondria] + trans,cis,cis-2,7,10-hexadecatrienoyl-CoA [mitochondria] | several | - | ACADL | -
HMR_3280No3: (No3) | 1.4468e-05 prot_P11310 [extracellular] + pmet_HMR_3280 [mitochondria] → FADH2 [mitochondria] + trans,cis,cis-2,7,10-hexadecatrienoyl-CoA [mitochondria] | several | - | ACADM | -
HMR_3280No4: (No4) | 2.8637e-08 prot_Q9H845 [extracellular] + pmet_HMR_3280 [mitochondria] → FADH2 [mitochondria] + trans,cis,cis-2,7,10-hexadecatrienoyl-CoA [mitochondria] | several | - | ACAD9 | -
HMR_3275No2: (No2) | 0.00012346 prot_P28330 [extracellular] + pmet_HMR_3275 [mitochondria] → FADH2 [mitochondria] + trans,cis,cis-2,9,12-octadecatrienoyl-CoA [mitochondria] | several | - | ACADL | -
HMR_3275No3: (No3) | 1.4468e-05 prot_P11310 [extracellular] + pmet_HMR_3275 [mitochondria] → FADH2 [mitochondria] + trans,cis,cis-2,9,12-octadecatrienoyl-CoA [mitochondria] | several | - | ACADM | -
HMR_3275No4: (No4) | 2.8637e-08 prot_Q9H845 [extracellular] + pmet_HMR_3275 [mitochondria] → FADH2 [mitochondria] + trans,cis,cis-2,9,12-octadecatrienoyl-CoA [mitochondria] | several | - | ACAD9 | -

Genes: ACADVL, ACADL, ACADM, ACAD9, HADHA, EHHADH, ECHS1, HSD17B10, HADH, HADHB, ACAA2, ECH1, ECI1, ECI2, DECR1, DECR2